# Carbon metabolism - Luminiphilus sp. nBUS_16
KEGG pathway lun01200
Organism: Luminiphilus sp. nBUS_16 (Prokaryotes > Bacteria > other Gammaproteobacteria > Cellvibrionales)
The steps and any description are KEGG's general ones. This genome's genes are matched to them by orthology.
Only part of this genome's gene assignments is listed here.
Class: Pathway map

## Reactions
  Succinate <=> Succinyl-CoA. ATP + Succinate + CoA <=> ADP + Orthophosphate + Succinyl-CoA (R00405, EC 6.2.1.5). Catalysed by succinyl-CoA synthetase alpha subunit: sucD (ACMAY6_07440); succinyl-CoA synthetase beta subunit: sucC (ACMAY6_07435).
  Phosphoenolpyruvate => Pyruvate. ATP + Pyruvate <=> ADP + Phosphoenolpyruvate (R00200, EC 2.7.1.40). Catalysed by pyruvate kinase: pyk (ACMAY6_15010).
  Glycine => Ammonia. Glycine + Tetrahydrofolate + NAD+ <=> 5,10-Methylenetetrahydrofolate + Ammonia + CO2 + NADH + H+ (R01221, EC 1.4.1.27). Catalysed by glycine cleavage system T protein (aminomethyltransferase): gcvT (ACMAY6_01455).
  Trimethylamine => 2-(Methylthio)ethanesulfonate. Trimethylamine + Coenzyme M <=> 2-(Methylthio)ethanesulfonate + Dimethylamine (R09124, EC 2.1.1.250). Catalysed by trimethylamine---corrinoid protein Co-methyltransferase: ACMAY6_05325, ACMAY6_06405.
  [Protein]-S8-aminomethyldihydrolipoyllysine + Tetrahydrofolate <=> Dihydrolipoylprotein + 5,10-Methylenetetrahydrofolate + Ammonia (R04125, EC 2.1.2.10). Catalysed by glycine cleavage system T protein (aminomethyltransferase): gcvT.
